Lactobacillus salivarius strain DSM 20554 (Tjmoutinho/Lactobacillus): Glycerolipid metabolism
Organism: Ligilactobacillus salivarius
4 reactions and 5 genes.
The model file names no subsystems; reactions are grouped by the subsystem or pathway that their identifiers have in BiGG, VMH, KEGG or MetaCyc, so a group may be only a fragment of its pathway.

1. glycerol:NAD+ 2-oxidoreductase (rxn00762_c), EC 1.1.1.6
   NAD + Glycerol <=> NADH + H+ + Glycerone  (cytosol)
   Genes: 1624__SBML_DOT:SBML_DOT__peg_._39 or 1624__SBML_DOT:SBML_DOT__peg_._39

2. ATP:glycerone phosphotransferase (rxn00744_c), EC 2.7.1.29
   ATP + Glycerone <=> ADP + H+ + Glycerone-phosphate  (cytosol)
   Genes: 1624__SBML_DOT:SBML_DOT__peg_._537

3. ATP:glycerol 3-phosphotransferase (rxn00615_c), EC 2.7.1.30
   ATP + Glycerol <=> ADP + H+ + Glycerol-3-phosphate  (cytosol)
   Genes: 1624__SBML_DOT:SBML_DOT__peg_._725

4. Glycerol:NAD+ oxidoreductase (rxn00763_c), EC 1.1.1.-, 1.1.1.1, 1.1.1.21
   NAD + Glycerol <=> NADH + H+ + D-Glyceraldehyde  (cytosol)
   Genes: 1624__SBML_DOT:SBML_DOT__peg_._1110 or 1624__SBML_DOT:SBML_DOT__peg_._851

Genes: 1624__SBML_DOT:SBML_DOT__peg_._39, 1624__SBML_DOT:SBML_DOT__peg_._725, 1624__SBML_DOT:SBML_DOT__peg_._1110, 1624__SBML_DOT:SBML_DOT__peg_._851, 1624__SBML_DOT:SBML_DOT__peg_._537